NT5032 (franciscozorrilla/melanie_screen_GEMs): Threonine and Lysine Metabolism
Organism: an organism or community that the file does not name
10 reactions and 10 genes.
The model file names no subsystems; reactions are grouped by the subsystem or pathway that their identifiers have in BiGG, VMH, KEGG or MetaCyc, so a group may be only a fragment of its pathway.

- L-Aspartate 4-semialdehyde + Nicotinamide adenine dinucleotide phosphate + Phosphate <=> 4-Phospho-L-aspartate + H+ + Nicotinamide adenine dinucleotide phosphate - reduced in the cytosol. Aspartate-semialdehyde dehydrogenase (EC 1.2.1.11), encoded by NZ_CP075979_1_2080.
- L-Aspartate + ATP <=> 4-Phospho-L-aspartate + ADP in the cytosol. Aspartate kinase (EC 2.7.2.4), encoded by NZ_CP075979_1_1859.
- L-Aspartate 4-semialdehyde + Pyruvate => 2,3-Dihydrodipicolinate + H+ + 2 H2O in the cytosol. Dihydrodipicolinate synthase, encoded by NZ_CP075979_1_2081.
- 2,3-Dihydrodipicolinate + H+ + Nicotinamide adenine dinucleotide phosphate - reduced => Nicotinamide adenine dinucleotide phosphate + 2,3,4,5-Tetrahydrodipicolinate in the cytosol. Dihydrodipicolinate reductase (NADPH) (EC 1.3.1.26), encoded by NZ_CP075979_1_2082.
- H2O + Succinyl-CoA + 2,3,4,5-Tetrahydrodipicolinate => Coenzyme A + N-Succinyl-2-L-amino-6-oxoheptanedioate in the cytosol. Tetrahydrodipicolinate succinylase (EC 2.3.1.117), encoded by NZ_CP075979_1_2085.
- 2-Oxoglutarate + N-Succinyl-LL-2,6-diaminoheptanedioate <=> L-Glutamate + N-Succinyl-2-L-amino-6-oxoheptanedioate in the cytosol. Succinyldiaminopimelate transaminase (EC 2.6.1.17), no gene assigned.
- H2O + N-Succinyl-LL-2,6-diaminoheptanedioate => LL-2,6-Diaminoheptanedioate + Succinate in the cytosol. Succinyl-diaminopimelate desuccinylase (EC 3.5.1.18), encoded by NZ_CP075979_1_1371.
- LL-2,6-Diaminoheptanedioate <=> Meso-2,6-Diaminoheptanedioate in the cytosol. Diaminopimelate epimerase (EC 5.1.1.7), encoded by NZ_CP075979_1_2025.
- Meso-2,6-Diaminoheptanedioate + H+ => CO2 + L-Lysine in the cytosol. Diaminopimelate decarboxylase (EC 4.1.1.20), encoded by NZ_CP075979_1_598.
- H+ + L-Lysine => 1,5-Diaminopentane + CO2 in the cytosol. Lysine decarboxylase (EC 4.1.1.18), encoded by NZ_CP075979_1_2632 or NZ_CP075979_1_556.

Genes: NZ_CP075979_1_2080, NZ_CP075979_1_1859, NZ_CP075979_1_598, NZ_CP075979_1_2025, NZ_CP075979_1_2082, NZ_CP075979_1_2081, NZ_CP075979_1_2632, NZ_CP075979_1_556, NZ_CP075979_1_1371, NZ_CP075979_1_2085